Purine and Pyrimidine Biosynthesis in an organism or community that the file does not name
Subsystem of SRR9205668.asm1 (Gibbons-Lab/2021_microbiome_course_data), a genome-scale metabolic model of an organism or community that the file does not name. It holds 28 reactions and 28 genes.
The model file names no subsystems; reactions are grouped by the subsystem or pathway that their identifiers have in BiGG, VMH, KEGG or MetaCyc, so a group may be only a fragment of its pathway.

1. Adenylosuccinate synthase, EC 6.3.4.4
   L-Aspartate + GTP + IMP => N6-(1,2-Dicarboxyethyl)-AMP + GDP + 2 H+ + Phosphate  (cytosol)
   Genes: k141_39_157

2. Adenylsuccinate lyase, EC 4.3.2.2
   N6-(1,2-Dicarboxyethyl)-AMP <=> AMP + Fumarate  (cytosol)
   Genes: k141_35_123

3. Adenylosuccinate lyase, EC 4.3.2.2
   (S)-2-[5-Amino-1-(5-phospho-D-ribosyl)imidazole-4-carboxamido]succinate <=> 5-Amino-1-(5-Phospho-D-ribosyl)imidazole-4-carboxamide + Fumarate  (cytosol)
   Genes: k141_35_123

4. Phosphoribosylaminoimidazolecarboxamide formyltransferase, EC 2.1.2.3
   10-Formyltetrahydrofolate + 5-Amino-1-(5-Phospho-D-ribosyl)imidazole-4-carboxamide <=> 5-Formamido-1-(5-phospho-D-ribosyl)imidazole-4-carboxamide + 5,6,7,8-Tetrahydrofolate  (cytosol)
   Genes: k141_21_15

5. IMP cyclohydrolase, EC 2.1.2.3, 3.5.4.10
   H2O + IMP <=> 5-Formamido-1-(5-phospho-D-ribosyl)imidazole-4-carboxamide  (cytosol)
   Genes: k141_21_15

6. Phosphoribosylglycinamide formyltransferase, EC 2.1.2.2
   10-Formyltetrahydrofolate + N1-(5-Phospho-D-ribosyl)glycinamide <=> N2-Formyl-N1-(5-phospho-D-ribosyl)glycinamide + H+ + 5,6,7,8-Tetrahydrofolate  (cytosol)
   Genes: k141_21_14 or k141_21_16 or k141_28_37

7. Phosphoribosylformylglycinamidine synthase, EC 6.3.5.3
   ATP + N2-Formyl-N1-(5-phospho-D-ribosyl)glycinamide + L-Glutamine + H2O => ADP + 2-(Formamido)-N1-(5-phospho-D-ribosyl)acetamidine + L-Glutamate + 2 H+ + Phosphate  (cytosol)
   Genes: k141_21_20

8. Phosphoribosylaminoimidazole synthase, EC 6.3.3.1
   ATP + 2-(Formamido)-N1-(5-phospho-D-ribosyl)acetamidine => ADP + 5-amino-1-(5-phospho-D-ribosyl)imidazole + H+ + Phosphate  (cytosol)
   Genes: k141_21_14 or k141_21_17

9. Phosphoribosylaminoimidazole carboxylase, EC 6.3.4.18
   5-amino-1-(5-phospho-D-ribosyl)imidazole + ATP + Bicarbonate => 5-phosphoribosyl-5-carboxyaminoimidazole + ADP + H+ + Phosphate  (cytosol)
   Genes: k141_21_21 or k141_21_22

10. Phosphoribosylaminoimidazole carboxylase (mutase rxn), EC 5.4.99.18
   5-amino-1-(5-phospho-D-ribosyl)imidazole-4-carboxylate <=> 5-phosphoribosyl-5-carboxyaminoimidazole  (cytosol)
   Genes: k141_21_22

11. Fumarate dependent DHORD, EC 1.3.98.1
   (S)-Dihydroorotate + Fumarate => Orotate + Succinate  (cytosol)
   Genes: k141_21_182 or k141_21_206 or k141_21_41

12. Orotate phosphoribosyltransferase, EC 2.4.2.10
   Orotidine 5'-phosphate + Diphosphate <=> Orotate + 5-Phospho-alpha-D-ribose 1-diphosphate  (cytosol)
   Genes: k141_21_37

13. Glutamine phosphoribosyldiphosphate amidotransferase, EC 2.4.2.14
   L-Glutamine + H2O + 5-Phospho-alpha-D-ribose 1-diphosphate => L-Glutamate + Diphosphate + 5-Phospho-beta-D-ribosylamine  (cytosol)
   Genes: k141_21_18

14. Phosphoribosylglycinamide synthase, EC 6.3.4.13
   ATP + Glycine + 5-Phospho-beta-D-ribosylamine <=> ADP + N1-(5-Phospho-D-ribosyl)glycinamide + H+ + Phosphate  (cytosol)
   Genes: k141_21_14 or k141_21_17

15. GAR transformylase-T, EC 2.1.2.-
   ATP + Formate + N1-(5-Phospho-D-ribosyl)glycinamide => ADP + N2-Formyl-N1-(5-phospho-D-ribosyl)glycinamide + H+ + Phosphate  (cytosol)
   Genes: k141_21_16 or k141_28_37

16. Aspartate carbamoyltransferase, EC 2.1.3.2
   L-Aspartate + Carbamoyl phosphate => N-Carbamoyl-L-aspartate + H+ + Phosphate  (cytosol)
   Genes: k141_21_36 or k141_21_43 or (k141_21_36 and k141_21_45)

17. Dihydroorotase, EC 3.5.2.3
   (S)-Dihydroorotate + H2O <=> N-Carbamoyl-L-aspartate + H+  (cytosol)
   Genes: k141_21_36 or k141_21_45

18. CTP synthase (glutamine), EC 6.3.4.2
   ATP + L-Glutamine + H2O + UTP => ADP + CTP + L-Glutamate + 2 H+ + Phosphate  (cytosol)
   Genes: k141_5_67

19. Dihydoorotic acid dehydrogenase (quinone8)
   (S)-Dihydroorotate + Ubiquinone-8 => Orotate + Ubiquinol-8  (cytosol)
   Genes: k141_21_182 or k141_21_42 or (k141_21_41 and k141_21_42)

20. Dihydroorotic acid (menaquinone-8)
   (S)-Dihydroorotate + Menaquinone 8 => Menaquinol 8 + Orotate  (cytosol)
   Genes: k141_21_182 or (k141_21_41 and k141_21_42)

21. Dihydoorotic acid dehydrogenase  irreversible, EC 1.3.99.11
   (S)-Dihydroorotate + O2 => Hydrogen peroxide + Orotate  (cytosol)
   Genes: k141_21_182 or (k141_21_41 and k141_21_42)

22. IMP dehydrogenase, EC 1.1.1.205
   H2O + IMP + Nicotinamide adenine dinucleotide => H+ + Nicotinamide adenine dinucleotide - reduced + Xanthosine 5'-phosphate  (cytosol)
   Genes: k141_15_30

23. GMP synthase, EC 6.3.5.2
   ATP + Ammonium + Xanthosine 5'-phosphate => AMP + GMP + 2 H+ + Diphosphate  (cytosol)
   Genes: k141_15_29

24. Guanylate kinase  GMPdATP, EC 2.7.4.8
   DATP + GMP <=> DADP + GDP  (cytosol)
   Genes: k141_57_161

25. GMP synthase, EC 6.3.5.2
   ATP + L-Glutamine + H2O + Xanthosine 5'-phosphate => AMP + L-Glutamate + GMP + 2 H+ + Diphosphate  (cytosol)
   Genes: k141_15_29

26. Orotidine-5'-phosphate decarboxylase, EC 4.1.1.23
   H+ + Orotidine 5'-phosphate => CO2 + UMP  (cytosol)
   Genes: k141_21_40

27. Phosphoribosylaminoimidazolesuccinocarboxamide synthase, EC 6.3.2.6
   5-amino-1-(5-phospho-D-ribosyl)imidazole-4-carboxylate + L-Aspartate + ATP => (S)-2-[5-Amino-1-(5-phospho-D-ribosyl)imidazole-4-carboxamido]succinate + ADP + H+ + Phosphate  (cytosol)
   Genes: k141_21_19

28. YUMP synthetase
   Alpha-D-Ribose 5-phosphate + Uracil <=> H2O + Pseudouridine 5 phosphate  (cytosol)
   Genes: k141_36_55 or k141_39_164 or (k141_39_164 and k141_40_16)